Pathway: Phenylalanine, tyrosine and tryptophan biosynthesis - Helicobacter pylori PeCan4
KEGG pathway hpc00400
Organism: Helicobacter pylori PeCan4 (Prokaryotes > Bacteria > Campylobacterota > Helicobacter)
The steps and any description are KEGG's general ones. This genome's genes are matched to them by orthology.
Class: Metabolism > Amino acid metabolism

Shikimate pathway, phosphoenolpyruvate + erythrose-4P => chorismate (module M00022, complete in this genome)
1) Phosphoenolpyruvate + D-Erythrose 4-phosphate => 2-Dehydro-3-deoxy-D-arabino-heptonate 7-phosphate. Phosphoenolpyruvate + D-Erythrose 4-phosphate + H2O <=> 2-Dehydro-3-deoxy-D-arabino-heptonate 7-phosphate + Orthophosphate (R01826, EC 2.5.1.54). Catalysed by 3-deoxy-7-phosphoheptulonate synthase: HPPC_00675.
2) 2-Dehydro-3-deoxy-D-arabino-heptonate 7-phosphate => 3-Dehydroquinate. 2-Dehydro-3-deoxy-D-arabino-heptonate 7-phosphate <=> 3-Dehydroquinate + Orthophosphate (R03083, EC 4.2.3.4). Catalysed by 3-dehydroquinate synthase: aroB (HPPC_01435).
3) 3-Dehydroquinate <=> 3-Dehydroshikimate. 3-Dehydroquinate <=> 3-Dehydroshikimate + H2O (R03084, EC 4.2.1.10). Catalysed by 3-dehydroquinate dehydratase II: HPPC_02065.
4) 3-Dehydroshikimate <=> Shikimate. Shikimate + NADP+ <=> 3-Dehydroshikimate + NADPH + H+ (R02413, EC 1.1.1.25). Catalysed by shikimate dehydrogenase: aroE (HPPC_06135).
5) Shikimate => Shikimate 3-phosphate. ATP + Shikimate <=> ADP + Shikimate 3-phosphate (R02412, EC 2.7.1.71). Catalysed by shikimate kinase: aroK (HPPC_00800).
6) Shikimate 3-phosphate <=> 5-O-(1-Carboxyvinyl)-3-phosphoshikimate. Phosphoenolpyruvate + Shikimate 3-phosphate <=> Orthophosphate + 5-O-(1-Carboxyvinyl)-3-phosphoshikimate (R03460, EC 2.5.1.19). Catalysed by 3-phosphoshikimate 1-carboxyvinyltransferase: HPPC_05100.
7) 5-O-(1-Carboxyvinyl)-3-phosphoshikimate => Chorismate. 5-O-(1-Carboxyvinyl)-3-phosphoshikimate <=> Chorismate + Orthophosphate (R01714, EC 4.2.3.5). Catalysed by chorismate synthase: HPPC_03470.

Tryptophan biosynthesis, chorismate => tryptophan (module M00023, complete in this genome)
1) Chorismate => Anthranilate. Chorismate + Ammonia <=> Anthranilate + Pyruvate + H2O (R00985, EC 4.1.3.27). Catalysed by anthranilate synthase component I: HPPC_06305; anthranilate synthase component II: HPPC_06300. Alternatively: Chorismate + L-Glutamine <=> Anthranilate + Pyruvate + L-Glutamate (R00986, EC 4.1.3.27). Catalysed by anthranilate synthase component I: HPPC_06305; anthranilate synthase component II: HPPC_06300.
2) Anthranilate <=> N-(5-Phospho-D-ribosyl)anthranilate. N-(5-Phospho-D-ribosyl)anthranilate + Diphosphate <=> Anthranilate + 5-Phospho-alpha-D-ribose 1-diphosphate (R01073, EC 2.4.2.18). Catalysed by anthranilate phosphoribosyltransferase: trpD (HPPC_06295).
3) N-(5-Phospho-D-ribosyl)anthranilate <=> 1-(2-Carboxyphenylamino)-1-deoxy-D-ribulose 5-phosphate (R03509, EC 5.3.1.24). Catalysed by indole-3-glycerol phosphate synthase / phosphoribosylanthranilate isomerase: HPPC_06290.
4) 1-(2-Carboxyphenylamino)-1-deoxy-D-ribulose 5-phosphate <=> Indoleglycerol phosphate. 1-(2-Carboxyphenylamino)-1-deoxy-D-ribulose 5-phosphate <=> Indoleglycerol phosphate + CO2 + H2O (R03508, EC 4.1.1.48). Catalysed by indole-3-glycerol phosphate synthase: HPPC_01400; indole-3-glycerol phosphate synthase / phosphoribosylanthranilate isomerase: HPPC_06290.
5) Indoleglycerol phosphate <=> L-Tryptophan. L-Serine + Indoleglycerol phosphate <=> L-Tryptophan + D-Glyceraldehyde 3-phosphate + H2O (R02722, EC 4.2.1.20). Catalysed by tryptophan synthase alpha chain: trpA (HPPC_06280); tryptophan synthase beta chain: HPPC_06285.

Tyrosine biosynthesis, chorismate => HPP => tyrosine (module M00025, partly present)
1) Chorismate <=> Prephenate (R01715, EC 5.4.99.5). Catalysed by chorismate mutase: HPPC_01475.
2) Prephenate <=> 3-(4-Hydroxyphenyl)pyruvate. Prephenate + NAD+ <=> 3-(4-Hydroxyphenyl)pyruvate + CO2 + NADH + H+ (R01728, EC 1.3.1.12). Catalysed by prephenate dehydrogenase: HPPC_06810.
3) 3-(4-Hydroxyphenyl)pyruvate <=> L-Tyrosine. L-Tyrosine + 2-Oxoglutarate <=> 3-(4-Hydroxyphenyl)pyruvate + L-Glutamate (R00734, EC 2.6.1.1). Catalysed by aspartate aminotransferase: HPPC_03440.

Further reactions
* Phenylpyruvate <=> L-Phenylalanine. L-Phenylalanine + 2-Oxoglutarate <=> Phenylpyruvate + L-Glutamate (R00694, EC 2.6.1.1). Catalysed by aspartate aminotransferase: HPPC_03440.
* Indoleglycerol phosphate <=> Indole. Indoleglycerol phosphate <=> Indole + D-Glyceraldehyde 3-phosphate (R02340, EC 4.2.1.20). Catalysed by tryptophan synthase alpha chain: trpA; tryptophan synthase beta chain: HPPC_06285.
* Indole => L-Tryptophan. L-Serine + Indole <=> L-Tryptophan + H2O (R00674, EC 4.2.1.20). Catalysed by tryptophan synthase alpha chain: trpA; tryptophan synthase beta chain: HPPC_06285.

Modules complete in this genome
* Shikimate pathway, phosphoenolpyruvate + erythrose-4P => chorismate (M00022)
* Tryptophan biosynthesis, chorismate => tryptophan (M00023)
